Path2Models BMID000000140668: Lysine degradation
Organism: Arthrobacter aurescens (strain TC1)
11 reactions and 34 genes.
The model assigns no subsystems; reactions are grouped by the KEGG pathway of their KEGG reaction, so a group may be only a fragment of its pathway. Arrows are two-way because the pipeline did not curate directions.

1. (S)-3-Hydroxybutanoyl-CoA hydro-lyase, EC 4.2.1.-, 4.2.1.116, 4.2.1.17, 4.2.1.55
   H2O + crotonoyl-CoA(4-) ⇌ (S)-3-hydroxybutanoyl-CoA(4-)  (intracellular)
   Genes: AAur_0500 or AAur_0502 or AAur_3259 or MetaCyc_GI59_502_MONOMER or MetaCyc_GI59_1078_MONOMER or MetaCyc_GI59_3220_MONOMER or MetaCyc_GI59_3245_MONOMER or MetaCyc_GI59_3474_MONOMER
   KEGG R03026

2. (S)-3-Hydroxybutanoyl-CoA:NAD+ oxidoreductase, EC 1.1.1.157, 1.1.1.211, 1.1.1.35
   H(+) + NADH(2-) + acetoacetyl-CoA(4-) ⇌ (S)-3-hydroxybutanoyl-CoA(4-) + NAD(+)  (intracellular)
   Genes: AAur_3258
   KEGG R01975

3. 4-Trimethylammoniobutanal:NAD+ 1-oxidoreductase, EC 1.2.1.3, 1.2.1.47
   H2O + NAD(+) + 4-trimethylammoniobutanal ⇌ 2 H(+) + NADH(2-) + 4-(trimethylammonio)butanoate  (intracellular)
   Genes: AAur_0581 or AAur_0746 or AAur_1075 or AAur_1380 or AAur_1925 or AAur_3064 or AAur_3070 or AAur_4011 or AAur_pTC20196 or AAur_pTC20215
   KEGG R03283

4. Butanoyl-CoA:(acceptor) 2,3-oxidoreductase, EC 1.3.1.44, 1.3.8.1, 1.3.99.2
   H(+) + NADH(2-) + crotonoyl-CoA(4-) ⇌ butanoyl-CoA + NAD(+)  (intracellular)
   Genes: AAur_2138
   KEGG R01171

5. N6-(L-1,3-Dicarboxypropyl)-L-lysine:NAD+ oxidoreductase, EC 1.5.1.9
   H2O + L-saccharopine + NAD(+) ⇌ H(+) + NADH(2-) + allysine zwitterion + L-glutamate  (intracellular)
   Genes: MetaCyc_GI59_602_MONOMER
   KEGG R02313

6. Acetyl-CoA:acetyl-CoA C-acetyltransferase, EC 2.3.1.16, 2.3.1.9
   CoA + acetoacetyl-CoA(4-) ⇌ 2 acetyl-CoA(4-)  (intracellular)
   Genes: AAur_0470 or AAur_1278 or AAur_2112 or AAur_2140 or AAur_2958
   KEGG R00238

7. 2-Oxoadipate:lipoamde 2-oxidoreductase(decarboxylating and acceptor-succinylating), EC 1.2.4.2
   2 H(+) + 2-oxoadipate(2-) + Enzyme N6-(lipoyl)lysine ⇌ CO(2) + [Dihydrolipoyllysine-residue succinyltransferase] S-glutaryldihydrolipoyllysine  (intracellular)
   Genes: AAur_2635
   KEGG R01940

8. Glutaryl-CoA:dihydrolipoamide S-succinyltransferase, EC 2.3.1.61
   dihydrolipoylprotein + glutaryl-CoA(5-) ⇌ CoA + [Dihydrolipoyllysine-residue succinyltransferase] S-glutaryldihydrolipoyllysine  (intracellular)
   Genes: AAur_1755
   KEGG R02571

9. Glutaryl-CoA:(acceptor) 2,3-oxidoreductase (decarboxylating), EC 1.3.8.6, 1.3.99.7
   CO(2) + crotonoyl-CoA(4-) + a reduced electron-transfer flavoprotein ⇌ Electron-transferring flavoprotein + glutaryl-CoA(5-)  (intracellular)
   Genes: AAur_0510 or AAur_0756 or AAur_0963 or AAur_3029
   KEGG R02488

10. L-lysine carboxy-lyase (cadaverine-forming), EC 4.1.1.18
   H(+) + L-lysinium(1+) ⇌ CO(2) + cadaverine  (intracellular)
   Genes: MetaCyc_GI59_2783_MONOMER
   KEGG R00462

11. L-lysine,NADPH:oxygen oxidoreductase (6-hydroxylating), EC 1.14.13.59
   H2O + N(6)-hydroxy-L-lysine zwitterion + NADP(+) ⇌ dioxygen + NADPH + L-lysinium(1+)  (intracellular)
   Genes: AAur_0267
   KEGG R00448

Genes: AAur_0500, AAur_0502, AAur_3259, MetaCyc_GI59_502_MONOMER, MetaCyc_GI59_1078_MONOMER, MetaCyc_GI59_3220_MONOMER, MetaCyc_GI59_3245_MONOMER, MetaCyc_GI59_3474_MONOMER, AAur_0470, AAur_1278, AAur_2112, AAur_2140, AAur_2958, AAur_2635, AAur_0510, AAur_0756, AAur_0963, AAur_3029, AAur_0267, AAur_0581, AAur_0746, AAur_1075, AAur_1380, AAur_1925, AAur_3064, AAur_3070, AAur_4011, AAur_pTC20196, AAur_pTC20215, AAur_1755, AAur_2138, AAur_3258, MetaCyc_GI59_2783_MONOMER, MetaCyc_GI59_602_MONOMER